AGORA2 Helicobacter pylori Hp H 5b: Pyruvate metabolism
Organism: Helicobacter pylori Hp H 5b
10 reactions and 19 genes.
Reactions are grouped by the subsystem they have in other AGORA2 strains.

reaction | equation | compartment | EC | gene rule | PMID
ACCOACL: Acetyl-CoA:carbon-dioxide ligase (ADP-forming) | Acetyl-CoA + Carboxybiotin-carboxyl-carrier protein → Holocarboxylase (biotin covalent bound to Lys residue of apoC) + Malonyl-CoA | cytoplasm | 6.4.1.2 | AYS03_RS05820 and AYS03_RS03000 | -
ACKr: acetate kinase | Acetate + ATP ⇌ Acetyl phosphate + ADP | cytoplasm | 2.7.2.1 | WP_000404796.1 or AYS03_RS05580 | -
PTAr: phosphotransacetylase | Acetyl-CoA + phosphate ⇌ Acetyl phosphate + CoA | cytoplasm | 2.3.1.8 | AYS03_RS05585 or WP_001191506.1 | -
ACOAH: Acyl-CoA hydrolase | Acyl coenzyme A + H2O ⇌ R total + CoA + 2 H+ | cytoplasm | - | AYS03_RS05495 | -
ACTNR: (R)-Acetoin racemase | (R)-Acetoin ⇌ (S)-Acetoin | cytoplasm | - | WP_000861419.1 or AYS03_RS07940 | -
AHGDH: (S)-alpha-hydroxyglutarate dehydrogenase | NAD+ + (S)-2-Hydroxyglutarate ⇌ 2-Oxoglutarate + H+ + NADH | cytoplasm | - | AYS03_RS00860 or WP_000285103.1 | -
ALCD19: alcohol dehydrogenase (glycerol) | D-Glyceraldehyde + H+ + NADH ⇌ Glycerol + NAD+ | cytoplasm | 1.1.1.1 | AYS03_RS03725 or AYS03_RS07895 | -
GLYOX: Hydroxyacylglutathione Hydrolase | H2O + (R)-S-lactoylglutathionate(1-) → Reduced glutathione + H+ + D-lactate | cytoplasm | 3.1.2.6 | AYS03_RS05125 | -
POR4: Pyruvate-flavodoxin oxidoreductase (EC 1.2.7.-) | Acetyl-CoA + CO2 + Reduced ferredoxin ⇌ CoA + Oxidized ferredoxin + H+ + Pyruvate | cytoplasm | 1.2.7.1 | AYS03_RS03700 or AYS03_RS03685 or AYS03_RS03690 or AYS03_RS03695 | -
ACHBS: 2-aceto-2-hydroxybutanoate synthase | 2-Oxobutanoate + H+ + Pyruvate → (S)-2-Aceto-2-hydroxybutanoate + CO2 | cytoplasm | 2.2.1.6 | WP_001232631.1 | -